Peptostreptococcus_stomatis_DSM_17678 (TobyL98/RP2_gutFBA): Purine synthesis
Organism: Peptostreptococcus stomatis DSM 17678
11 reactions and 9 genes.

1. adenylsuccinate lyase, EC 4.3.2.2
   N6-(1,2-Dicarboxyethyl)-AMP ⇌ AMP + Fumarate  (cytosol)
   Genes: 596315.3.peg.1662

2. adenylosuccinate lyase, EC 4.3.2.2
   (S)-2-[5-Amino-1-(5-phospho-D-ribosyl)imidazole-4-carboxamido]succinate ⇌ Fumarate + 5-Amino-1-(5-Phospho-D-ribosyl)imidazole-4-carboxamide  (cytosol)
   Genes: 596315.3.peg.1662

3. phosphoribosylaminoimidazolecarboxamide formyltransferase, EC 2.1.2.3
   5-Amino-1-(5-Phospho-D-ribosyl)imidazole-4-carboxamide + 10-Formyltetrahydrofolate ⇌ 5-Formamido-1-(5-phospho-D-ribosyl)imidazole-4-carboxamide + 5,6,7,8-Tetrahydrofolate  (cytosol)
   Genes: 596315.3.peg.1013

4. IMP cyclohydrolase, EC 2.1.2.3, 3.5.4.10
   Water + IMP ⇌ 5-Formamido-1-(5-phospho-D-ribosyl)imidazole-4-carboxamide  (cytosol)
   Genes: 596315.3.peg.1013

5. glutamine phosphoribosyldiphosphate amidotransferase, EC 2.4.2.14
   Water + L-glutamine + 5-Phospho-alpha-D-ribose 1-diphosphate → L-glutamate(1-) + Diphosphate + 5-Phospho-beta-D-ribosylamine  (cytosol)
   Genes: 596315.3.peg.848

6. phosphoribosylglycinamide synthetase
   ATP + Glycine + 5-Phospho-beta-D-ribosylamine → proton + ADP + hydrogenphosphate + N1-(5-Phospho-D-ribosyl)glycinamide  (cytosol)
   Genes: 596315.3.peg.1012

7. phosphoribosylglycinamide formyltransferase, irreversible
   10-Formyltetrahydrofolate + N1-(5-Phospho-D-ribosyl)glycinamide → proton + 5,6,7,8-Tetrahydrofolate + N2-Formyl-N1-(5-phospho-D-ribosyl)glycinamide  (cytosol)
   Genes: 596315.3.peg.1014

8. phosphoribosylformylglycinamidine synthase, EC 6.3.5.3
   Water + ATP + L-glutamine + N2-Formyl-N1-(5-phospho-D-ribosyl)glycinamide → proton + L-glutamate(1-) + ADP + hydrogenphosphate + 2-(Formamido)-N1-(5-phospho-D-ribosyl)acetamidine  (cytosol)
   Genes: 596315.3.peg.1011

9. phosphoribosylaminoimidazole synthase, EC 6.3.3.1
   ATP + 2-(Formamido)-N1-(5-phospho-D-ribosyl)acetamidine → 2 proton + ADP + hydrogenphosphate + 5-amino-1-(5-phospho-D-ribosyl)imidazole  (cytosol)
   Genes: 596315.3.peg.1015

10. Phosphoribosylaminoimidazole carboxylase
   ATP + 5-amino-1-(5-phospho-D-ribosyl)imidazole + Bicarbonate → proton + ADP + hydrogenphosphate + 5-amino-1-(5-phospho-D-ribosyl)imidazole-4-carboxylate  (cytosol)
   Genes: 596315.3.peg.1016

11. phosphoribosylaminoimidazolesuccinocarboxamide synthase, EC 6.3.2.6
   ATP + L-aspartate(1-) + 5-amino-1-(5-phospho-D-ribosyl)imidazole-4-carboxylate → proton + ADP + hydrogenphosphate + (S)-2-[5-Amino-1-(5-phospho-D-ribosyl)imidazole-4-carboxamido]succinate  (cytosol)
   Genes: 596315.3.peg.585